iCN718 strain model 470.3358: Reactions with no subsystem
Organism: Acinetobacter baumannii strain 470.3358
67 reactions and 29 genes.

1. Mannose 1 phosphate guanylyltransferase, EC 2.7.7.13
   GTP C10H12N5O14P3 + H+ + D-Mannose 1-phosphate ⇌ GDP-D-mannose + Diphosphate  (cytosol)

2. EXOPOLYS
   2.794 DTDP-L-rhamnose + 0.265 GDP-D-mannose + 2.117 D-Glucose → 2.794 DTDP C10H13N2O11P2 + 0.265 UDP C9H11N2O12P2  (cytosol)

3. UMP kinase, EC 2.7.4.14, 2.7.4.22, 2.7.4.4
   ATP C10H12N5O13P3 + UMP C9H11N2O9P ⇌ ADP C10H12N5O10P2 + UDP C9H11N2O12P2  (cytosol)
   Genes: ABAYE2062 or ABAYE1577

4. Hydroxypyruvate isomerase, EC 5.3.1.22
   Hydroxypyruvate ⇌ 2-Hydroxy-3-oxopropanoate  (cytosol)
   Genes: ABAYE3188

5. L-aspartate oxidase, EC 1.4.3.16, 1.4.3.2
   L-Aspartate + H2O + O2 → Hydrogen peroxide + Ammonium + Oxaloacetate  (cytosol)
   Genes: ABAYE0935

6. Coproporphyrinogen oxidase (O2 required), EC 1.3.3.3
   Coproporphyrinogen III + 2 H+ + O2 → 2 CO2 + 2 H2O + Protoporphyrinogen IX  (cytosol)
   Genes: ABAYE0378

7. Acetate transporter
   Acetate [extracellular space] → Acetate [cytosol]

8. Inorganic phosphate exchange, diffusion
   Phosphate [cytosol] → Phosphate [extracellular space]
   Genes: ABAYE2820

9. 2-dehydro-3-deoxy-phosphogluconate aldolase, EC 4.1.3.16, 4.1.3.42
   4 Hydroxy 2 oxoglutarate C5H4O6 ⇌ Glyoxylate + Pyruvate  (cytosol)
   Genes: ABAYE3280

10. Glycolate dehydrogenase (NAD), EC 1.1.1.26, 1.1.1.29, 1.1.1.79
   Glyoxylate + H+ + Nicotinamide adenine dinucleotide - reduced ⇌ Glycolate C2H3O3 + Nicotinamide adenine dinucleotide  (cytosol)

11. Glycolate dehydrogenase (NADP), EC 1.1.1.79
   Glyoxylate + H+ + Nicotinamide adenine dinucleotide phosphate - reduced ⇌ Glycolate C2H3O3 + Nicotinamide adenine dinucleotide phosphate  (cytosol)

12. Methylisocitrate lyase, EC 4.1.3.30
   Methylisocitrate ⇌ Pyruvate + Succinate  (cytosol)
   Genes: ABAYE3793

13. Acetolactate synthase (step 2)
   2-(alpha-Hydroxyethyl)thiamine diphosphate + Pyruvate → (S)-2-Acetolactate + Thiamine diphosphate  (cytosol)
   Genes: (ABAYE2836 or ABAYE3239 or ABAYE3240) or ABAYE1030 or ABAYE0157 or (ABAYE1947 and ABAYE1948)

14. PDC
   2-(alpha-Hydroxyethyl)thiamine diphosphate ⇌ Acetaldehyde + Thiamine diphosphate  (cytosol)
   Genes: ABAYE1030

15. GGTP1
   5-l-glutamyl-peptide + Taurine C2H7NO3S → 5-l-glutamyl-taurine + Peptide  (cytosol)
   Genes: ABAYE2905

16. GGTP2
   5-l-glutamyl-peptide + Se-methylselenocysteine → Gamma-gamma-se-methylselenocysteine + Peptide  (cytosol)
   Genes: ABAYE2905

17. (3R)-3-Hydroxybutanoyl-CoA hydro-lyase, EC 4.2.1.55
   (R)-3-Hydroxybutyryl-CoA ⇌ Crotonoyl-CoA + H2O  (cytosol)
   Genes: ABAYE2836 or ABAYE3239 or ABAYE3240

18. Valine transaminase, EC 2.6.1.42, 2.6.1.6
   2-Oxoglutarate + L-Valine ⇌ 3-Methyl-2-oxobutanoate + L-Glutamate  (cytosol)
   Genes: ABAYE0483

19. PROTEIN
   0.488 L-Alanine + 0.281 L-Arginine + 0.229 L-Asparagine + 0.229 L-Aspartate + 40 ATP C10H12N5O13P3 + 0.087 L-Cysteine + 0.25 L-Glutamine + 0.25 L-Glutamate + 0.582 Glycine + 0.09 L-Histidine + 0.276 L-Isoleucine + 0.428 L-Leucine + 0.326 L-Lysine + 0.146 L-Methionine + 0.176 L-Phenylalanine + 0.21 L-Proline + 0.205 L-Serine + 0.241 L-Threonine + 0.054 L-Tryptophan + 0.131 L-Tyrosine + 0.402 L-Valine → 40 ADP C10H12N5O10P2 + 40 Phosphate + protein  (cytosol)

20. MTAM_1
   5-Formyltetrahydrofolate + 2 H+ ⇌ H2O + 5,10-Methenyltetrahydrofolate  (cytosol)

21. Sodium transport (uniport)
   Sodium [extracellular space] ⇌ Sodium [cytosol]

22. O2 transport  diffusion
   O2 [extracellular space] ⇌ O2 [cytosol]

23. Undecaprenyl diphosphate synthase, EC 2.5.1, 2.5.1.31, 2.5.1.
   Farnesyl diphosphate + 8 Isopentenyl diphosphate → 8 Diphosphate + Undecaprenyl diphosphate  (cytosol)

24. 4-(cytidine 5'-diphospho)-2-C-methyl-D-erythritol kinase, EC 2.7.1.148
   4-(cytidine 5'-diphospho)-2-C-methyl-D-erythritol + ATP C10H12N5O13P3 → 2-phospho-4-(cytidine 5'-diphospho)-2-C-methyl-D-erythritol + ADP C10H12N5O10P2 + H+  (cytosol)

25. Isopentenyl-diphosphate D-isomerase, EC 5.3.3.2
   Isopentenyl diphosphate → Dimethylallyl diphosphate  (cytosol)

26. 1-hydroxy-2-methyl-2-(E)-butenyl 4-diphosphate reductase (dmpp), EC 1.17.1.2
   1-hydroxy-2-methyl-2-(E)-butenyl 4-diphosphate + H+ + Nicotinamide adenine dinucleotide - reduced → Dimethylallyl diphosphate + H2O + Nicotinamide adenine dinucleotide  (cytosol)

27. ATP synthase (four protons for one ATP), EC 3.6.3.14
   ADP C10H12N5O10P2 [cytosol] + 4 H+ [extracellular space] + Phosphate [cytosol] ⇌ ATP C10H12N5O13P3 [cytosol] + H2O [cytosol] + 3 H+ [cytosol]

28. PYR5CD2
   1-Pyrroline-5-carboxylate + 2 H2O + Nicotinamide adenine dinucleotide phosphate → L-Glutamate + H+ + Nicotinamide adenine dinucleotide - reduced  (cytosol)

29. L arabinoase extracellular transport
   L-Arabinose [extracellular space] → L-Arabinose [cytosol]

30. D-galactose transport via ABC system, EC 3.6.3.17
   ATP C10H12N5O13P3 [cytosol] + D-Galactose [extracellular space] + H2O [cytosol] → ADP C10H12N5O10P2 [cytosol] + D-Galactose [cytosol] + H+ [cytosol] + Phosphate [cytosol]

31. Mannose transport via ABC transporter
   ATP C10H12N5O13P3 [cytosol] + H2O [cytosol] + D-Mannose [extracellular space] → ADP C10H12N5O10P2 [cytosol] + H+ [cytosol] + D-Mannose [cytosol] + Phosphate [cytosol]

32. Glycerol transport via channel
   Glycerol [cytosol] → Glycerol [extracellular space]

33. D xylose reversible transport
   D-Xylose [extracellular space] → D-Xylose [cytosol]

34. D-ribose transport via ABC system, EC 3.6.3.17
   ATP C10H12N5O13P3 [cytosol] + H2O [cytosol] + D-Ribose [extracellular space] → ADP C10H12N5O10P2 [cytosol] + H+ [cytosol] + Phosphate [cytosol] + D-Ribose [cytosol]

35. L-rhamnose transport (ATP-dependent)
   ATP C10H12N5O13P3 [cytosol] + H2O [cytosol] + L-Rhamnose [extracellular space] → ADP C10H12N5O10P2 [cytosol] + H+ [cytosol] + Phosphate [cytosol] + L-Rhamnose [cytosol]

36. D-aspartate transport, extracellular
   D-Aspartate [cytosol] → D-Aspartate [extracellular space]

37. Maltotriose transport via ABC system, EC 3.6.3
   ATP C10H12N5O13P3 [cytosol] + H2O [cytosol] + Maltotriose C18H32O16 [extracellular space] → ADP C10H12N5O10P2 [cytosol] + H+ [cytosol] + Maltotriose C18H32O16 [cytosol] + Phosphate [cytosol]

38. Inositol transport in via ABC transport
   ATP C10H12N5O13P3 [cytosol] + H2O [cytosol] + Myo-Inositol [extracellular space] → ADP C10H12N5O10P2 [cytosol] + H+ [cytosol] + Myo-Inositol [cytosol] + Phosphate [cytosol]

39. Propionate transport inout via proton symport
   H+ [extracellular space] + Propionate (n-C3:0) [extracellular space] → H+ [cytosol] + Propionate (n-C3:0) [cytosol]

40. D malate transport in via proton symport
   H+ [extracellular space] + D-Malate [extracellular space] → H+ [cytosol] + D-Malate [cytosol]

41. Pyruvate transport in via proton symport
   H+ [extracellular space] + Pyruvate [extracellular space] → H+ [cytosol] + Pyruvate [cytosol]

42. LACLt2
   L-Lactate [extracellular space] ⇌ L-Lactate [cytosol]
   Genes: ABAYE3799

43. 2-Oxobutanoate transport (transport mechanism unknown - evidence from biolog data)
   2-Oxobutanoate [extracellular space] ⇌ 2-Oxobutanoate [cytosol]

44. 2-Oxobutanoate formate lyase, EC 2.3.1, 2.3.1.54
   2-Oxobutanoate + Coenzyme A → Formate + Propanoyl-CoA  (cytosol)

45. GAR transformylase-T, EC 2.1.2, 2.1.2.-
   ATP C10H12N5O13P3 + Formate + N1-(5-Phospho-D-ribosyl)glycinamide → ADP C10H12N5O10P2 + N2-Formyl-N1-(5-phospho-D-ribosyl)glycinamide + H+ + Phosphate  (cytosol)
   Genes: ABAYE2179

46. FGFT
   N2-Formyl-N1-(5-phospho-D-ribosyl)glycinamide + 3 H+ + 5,6,7,8-Tetrahydrofolate → N1-(5-Phospho-D-ribosyl)glycinamide + H2O + 5,10-Methenyltetrahydrofolate  (cytosol)
   Genes: ABAYE0888 or ABAYE2179

47. Purine-nucleoside phosphorylase (Adenosine), EC 2.4.2.1
   Adenosine + Phosphate ⇌ Adenine + Alpha-D-Ribose 1-phosphate  (cytosol)
   Genes: ABAYE0062

48. Glycine oxidase, EC 1.4.3.19, 1.4.3.3
   Glycine + H2O + O2 → Glyoxylate + Hydrogen peroxide + Ammonium  (cytosol)
   Genes: ABAYE2910

49. HPOXR
   2 Hydrogen peroxide → 2 H2O + 2 O2  (cytosol)

50. Methyl cis aconitase
   2-Methylcitrate → Methylisocitrate  (cytosol)

51. 3-oxopropionyl-CoA:NAD+ oxidoreductase
   H+ + Malonyl CoA C24H33N7O19P3S + Nicotinamide adenine dinucleotide phosphate - reduced → 3-oxopropionyl-CoA + H2O + Nicotinamide adenine dinucleotide phosphate  (cytosol)

52. 3-hydroxypropionyl-CoA:NADP+ oxidoreductase, EC 1.1.1.-
   3-oxopropionyl-CoA + H+ + Nicotinamide adenine dinucleotide phosphate - reduced → 3-Hydroxypropionyl-CoA + Nicotinamide adenine dinucleotide phosphate  (cytosol)

53. Citrate lyase, EC 4.1.3.6
   Citrate → Acetate + Oxaloacetate  (cytosol)

54. GLCD
   D-Glucose + Nicotinamide adenine dinucleotide phosphate → D-Gluconate + Nicotinamide adenine dinucleotide phosphate - reduced  (cytosol)
   Genes: ABAYE0351

55. ARApts
   Phosphoenolpyruvate [cytosol] + D-Xylose [extracellular space] → Pyruvate [cytosol] + D-Xylulose 5-phosphate [cytosol]

56. XYLpts
   D-Xylose [extracellular space] → D-Xylulose 5-phosphate [cytosol]

57. Nitrite transport, extracellular
   Nitrite [extracellular space] → Nitrite [cytosol]
   Genes: ABAYE1150 or ABAYE1725 or ABAYE1768 or ABAYE1785

58. DNA
   4.4 ATP C10H12N5O13P3 + 0.987 DATP C10H12N5O12P3 + 0.631 DCTP C9H12N3O13P3 + 0.631 DGTP C10H12N5O13P3 + 0.987 DTTP C10H13N2O14P3 → 4.4 ADP C10H12N5O10P2 + 4.4 Phosphate + 3.237 Diphosphate  (cytosol)

59. Dna sink transport reaction
   →

60. RNA
   2.045 ATP C10H12N5O13P3 + 0.686 CTP C9H12N3O14P3 + 0.92 GTP C10H12N5O14P3 + 0.689 UTP C9H11N2O15P3 → 1.25 ADP C10H12N5O10P2 + 1.25 Phosphate + 3.091 Diphosphate + RNA c  (cytosol)

61. CAV
   0.163 Coenzyme A + 0.159 Flavin adenine dinucleotide oxidized + 0.274 FMN C17H19N4O9P + 0.405 Menaquinone 8 + 0.188 Nicotinamide adenine dinucleotide + 0.168 Nicotinamide adenine dinucleotide phosphate + 0.739 Pyridoxine + 0.281 5,6,7,8-Tetrahydrofolate → Cav c  (cytosol)

62. PHOSPHOLIPID
   0.12 2-Acyl-sn-glycero-3-phosphoethanolamine (n-C16:0) + 0.168 Cardiolipin (tetrahexadecanoyl, n-C16:0) + 0.548 Phosphatidylethanolamine (dihexadecanoyl, n-C16:0) + 0.302 Phosphatidylglycerol (dihexadecanoyl, n-C16:0) → Phospholipid c  (cytosol)

63. LIPIDS
   0.157 Beta hydroxy dodecanoic acid + 0.058 Decanoyl acyl carrier protein + 0.185 Dodecanoyl-ACP + 0.067 Heptadecanoyl-ACP + 0.06 Heptadecenoyl-ACP + 1.082 Hexanoyl acyl carrier protein + 0.74 Hexadecenoyl-ACP + 0.032 Octanoyl acyl carrier protein + 1.443 Octadecenoyl-ACP + 0.012 Pentadecanoyl-ACP + 0.013 Tetradecanoyl-ACP → 3.692 Acyl carrier protein + Lipids c  (cytosol)

64. LPS_1
   0.079 Beta hydroxy dodecanoic acid + 0.071 Beta hydroxy tetradecanoic acid + 0.037 Dodecanoyl-ACP + 0.018 DTDP-L-rhamnose + 0.821 D-Glucose + 0.014 Hexanoyl acyl carrier protein + 0.182 3-Deoxy-D-manno-2-octulosonate + 0.009 Octanoyl acyl carrier protein + 0.008 Octadecenoyl-ACP + 0.255 UDP N acetyl D galactosamine C17H25N3O17P2 + 0.365 UDP-N-acetyl-D-glucosamine + 0.656 UDPgalactose → 0.068 Acyl carrier protein + 0.068 DTDP C10H13N2O11P2 + Lps c + 1.276 UDP C9H11N2O12P2  (cytosol)

65. 5-methyltetrahydropteroyltriglutamate methyltransferase
   S-Adenosyl-L-homocysteine + H+ + 5 Methyltetrahydropteroyltri L glutamate C25H36N8O12 → S-Adenosyl-L-methionine + Tetrahydropteroyltri L glutamate C24H34N8O12  (cytosol)

66. ABAH
   2-Octaprenyl-3-methyl-6-methoxy- 1,4-benzoquinol + S-Adenosyl-L-methionine ⇌ S-Adenosyl-L-homocysteine + H+ + Ubiquinone-8  (cytosol)
   Genes: ABAYE3834

67. Homocysteine S-methyltransferase, EC 2.1.1, 2.1.1.10
   S-Adenosyl-L-methionine + L-Homocysteine → S-Adenosyl-L-homocysteine + H+ + L-Methionine  (cytosol)
   Genes: ABAYE2871

Genes: ABAYE3188, ABAYE3793, ABAYE2062, ABAYE1577, ABAYE0935, ABAYE0378, ABAYE2820, ABAYE3280, ABAYE2905, ABAYE1030, ABAYE2836, ABAYE3239, ABAYE3240, ABAYE0483, ABAYE0888, ABAYE2179, ABAYE0157, ABAYE1947, ABAYE1948, ABAYE3799, ABAYE0062, ABAYE3834, ABAYE2871, ABAYE2910, ABAYE0351, ABAYE1150, ABAYE1725, ABAYE1768, ABAYE1785